Cardiolipin Biosynthesis CL(i-13:0/i-24:0/i-21:0/a-13:0)[rac] (PW520266)

Organism: Homo sapiens
Category: Metabolic

Description
Cardiolipin (CL) is an important component of the inner mitochondrial membrane where it constitutes about 20% of the total lipid composition. It is essential for the optimal function of numerous enzymes that are involved in mitochondrial energy metabolism (Wikipedia). Cardiolipin biosynthesis occurs mainly in the mitochondria, but there also exists an alternative synthesis route for CDP-diacylglycerol that takes place in the endoplasmic reticulum. This second route may supplement this pathway. All membrane-localized enzymes are coloured dark green in the image. First, dihydroxyacetone phosphate (or glycerone phosphate) from glycolysis is used by the cytosolic enzyme glycerol-3-phosphate dehydrogenase [NAD(+)] to synthesize sn-glycerol 3-phosphate. Second, the mitochondrial outer membrane enzyme glycerol-3-phosphate acyltransferase esterifies an acyl-group to the sn-1 position of sn-glycerol 3-phosphate to form 1-acyl-sn-glycerol 3-phosphate (lysophosphatidic acid or LPA). Third, the enzyme 1-acyl-sn-glycerol-3-phosphate acyltransferase converts LPA into phosphatidic acid (PA or 1,2-diacyl-sn-glycerol 3-phosphate) by esterifying an acyl-group to the sn-2 position of the glycerol backbone. PA is then transferred to the inner mitochondrial membrane to continue cardiolipin synthesis. Fourth, magnesium-dependent phosphatidate cytidylyltransferase catalyzes the conversion of PA into CDP-diacylglycerol. Fifth, CDP-diacylglycerol--glycerol-3-phosphate 3-phosphatidyltransferase synthesizes phosphatidylglycerophosphate (PGP). Sixth, phosphatidylglycerophosphatase and protein-tyrosine phosphatase dephosphorylates PGP to form phosphatidylglycerol (PG). Last, cardiolipin synthase catalyzes the synthesis of cardiolipin by transferring a phosphatidyl group from a second CDP-diacylglycerol to PG. It requires a divalent metal cation cofactor.

Reactions among these elements
1. Dihydroxyacetone phosphate + NADH => Glycerol 3-phosphate + NAD; catalysed by Glycerol-3-phosphate dehydrogenase [NAD(+)], cytoplasmic (GPD1)
2. Isotridecanoyl-CoA + Glycerol 3-phosphate => Coenzyme A + LysoPA(i-13:0/0:0); catalysed by Glycerol-3-phosphate acyltransferase (GPAM)
3. LysoPA(i-13:0/0:0) + Isotetracosanoyl-CoA => PA(i-13:0/i-24:0) + Coenzyme A; catalysed by 1-Acyl-sn-glycerol-3-phosphate acyltransferase epsilon (AGPAT5)
4. Cytidine triphosphate + PA(i-13:0/i-24:0) => Pyrophosphate + CDP-DG(i-13:0/i-24:0); catalysed by Phosphatidate cytidylyltransferase 2 (CDS2)
5. CDP-DG(i-13:0/i-24:0) + Glycerol 3-phosphate => PGP(i-13:0/i-24:0) + Cytidine monophosphate; catalysed by CDP-diacylglycerol--glycerol-3-phosphate 3-phosphatidyltransferase, mitochondrial (PGS1)

Proteins
Glycerol-3-phosphate dehydrogenase [NAD(+)], cytoplasmic (GPD1, P21695); 1-Acyl-sn-glycerol-3-phosphate acyltransferase epsilon (AGPAT5, Q9NUQ2); Phosphatidate cytidylyltransferase 2 (CDS2, O95674); CDP-diacylglycerol--glycerol-3-phosphate 3-phosphatidyltransferase, mitochondrial (PGS1, Q32NB8); Phosphatidylglycerophosphatase and protein-tyrosine phosphatase 1 (PTPMT1, Q8WUK0); Cardiolipin synthase (CRLS1, Q9UJA2); Glycerol-3-phosphate acyltransferase

Genes in the diagram
GPAM

Metabolites
CDP-DG(i-13:0/i-24:0); CDP-DG(i-21:0/a-13:0); Coenzyme A; Cytidine monophosphate; Cytidine triphosphate; Dihydroxyacetone phosphate; Glycerol 3-phosphate; Hydrogen Ion; Isotetracosanoyl-CoA; Isotridecanoyl-CoA; LysoPA(i-13:0/0:0); NAD; NADH; PA(i-13:0/i-24:0); PG(16:0/16:0); PGP(i-13:0/i-24:0); Phosphate; Pyrophosphate; Water

References
PMID 16678169, PMID 21173190, PMID 22409430, PMID 16460752, PMID 18238778